AGORA2 Escherichia coli NC101: Glycine, serine, alanine, and threonine metabolism
Organism: Escherichia coli NC101
24 reactions and 44 genes.

- 3,4-Dihydroxypyridine + O-Acetyl-L-serine ⇌ 3-(3,4-Dihydroxypyridin-1-yl)-L-alanine + Acetate + 2 proton in the cytosol. O3-Acetyl-L-serine acetate-lyase (adding 3,4-dihydroxypyridin-1-yl), encoded by WP_000066002.1 or ECNC101_RS00390.
- L-aspartate + ATP → 4-Phospho-L-aspartate + ADP in the cytosol. aspartate kinase, irreversible, encoded by 753642.3.1942.peg or 753642.3.3642.peg or 753642.3.4141.peg.
- L-Aspartate 4-semialdehyde + Nicotinamide adenine dinucleotide phosphate + hydrogenphosphate ⇌ 4-Phospho-L-aspartate + proton + Nicotinamide adenine dinucleotide phosphate - reduced in the cytosol. aspartate-semialdehyde dehydrogenase (EC 1.2.1.11), encoded by 753642.3.4518_2.peg.
- Choline sulfate + Water → Choline + proton + sulfate in the cytosol. Choline sulfate sulfohydrolase (EC 3.1.6.6), encoded by ECNC101_RS04065.
- Choline + Nicotinamide adenine dinucleotide → betaine aldehyde + proton + Nicotinamide adenine dinucleotide - reduced in the cytosol. choline dehydrogenase (EC 1.1.1.-, 1.1.1.1), encoded by (WP_001159126.1 or ECNC101_RS17385) or (WP_000737378.1 or ECNC101_RS15770 or WP_000234751.1 or ECNC101_RS06190 or ECNC101_RS17450 or ECNC101_RS03600 or ECNC101_RS18895 or WP_001058819.1 or ECNC101_RS14875 or WP_000645216.1 or ECNC101_RS14295).
- betaine aldehyde + Water + Nicotinamide adenine dinucleotide → glycine betaine + 2 proton + Nicotinamide adenine dinucleotide - reduced in the cytosol. betaine-aldehyde dehydrogenase (EC 1.2.1.8), encoded by ECNC101_RS17390.
- betaine aldehyde + Water + Nicotinamide adenine dinucleotide phosphate → glycine betaine + 2 proton + Nicotinamide adenine dinucleotide phosphate - reduced in the cytosol. betaine-aldehyde dehydrogenase (EC 1.2.1.8), encoded by ECNC101_RS17390.
- L-homoserine + Nicotinamide adenine dinucleotide ⇌ L-Aspartate 4-semialdehyde + proton + Nicotinamide adenine dinucleotide - reduced in the cytosol. homoserine dehydrogenase (NADH) (EC 1.1.1.3), encoded by 753642.3.1942_1.peg or 753642.3.3642_1.peg.
- L-homoserine + Nicotinamide adenine dinucleotide phosphate ⇌ L-Aspartate 4-semialdehyde + proton + Nicotinamide adenine dinucleotide phosphate - reduced in the cytosol. homoserine dehydrogenase (NADPH) (EC 1.1.1.3), encoded by 753642.3.1942.peg or 753642.3.3642.peg.
- ATP + L-homoserine → ADP + proton + O-phosphonato-L-homoserine(2-) in the cytosol. homoserine kinase (EC 2.7.1.39), encoded by 753642.3.3641_6.peg.
- Water + O-phosphonato-L-homoserine(2-) → hydrogenphosphate + L-threonine in the cytosol. Threonine Synthase (EC 4.2.3.1), encoded by 753642.3.3640.peg.
- L-threonine → Acetaldehyde + Glycine in the cytosol. Threonine aldolase, encoded by 753642.3.743.peg.
- Glycine + proton + Lipoylprotein → S-Aminomethyldihydrolipoylprotein + Carbon dioxide in the cytosol. glycine-cleavage complex (EC 1.4.4.2), encoded by ECNC101_RS22395.
- S-Aminomethyldihydrolipoylprotein + 5,6,7,8-Tetrahydrofolate → Dihydrolipolprotein + 5,10-Methylenetetrahydrofolate + Ammonium in the cytosol. glycine cleavage complex (EC 2.1.2.10), encoded by (ECNC101_RS22400 and ECNC101_RS22405) or (ECNC101_RS11550 or WP_001028626.1).
- Dihydrolipolprotein + Nicotinamide adenine dinucleotide → proton + Lipoylprotein + Nicotinamide adenine dinucleotide - reduced in the cytosol. glycine-cleavage complex (EC 1.8.1.4), encoded by ECNC101_RS07355 or (ECNC101_RS22400 and ECNC101_RS22395) or unknown genes and ECNC101_RS22400).
- L-serine + 5,6,7,8-Tetrahydrofolate ⇌ Glycine + Water + 5,10-Methylenetetrahydrofolate in the cytosol. Glycine Hydroxymethyltransferase, Reversible (EC 2.1.2.1), encoded by 753642.3.2562.peg.
- Acetyl-CoA + Glycine ⇌ L-2-amino-3-oxobutanoic acid + Coenzyme A in the cytosol. glycine C-acetyltransferase (EC 2.3.1.29), encoded by 753642.3.4312_4.peg or 753642.3.5002_5.peg.
- Nicotinamide adenine dinucleotide + L-threonine → L-2-amino-3-oxobutanoic acid + proton + Nicotinamide adenine dinucleotide - reduced in the cytosol. L-threonine dehydrogenase (EC 1.1.1.103), encoded by 753642.3.4313.peg.
- L-threonine → 2-Oxobutanoate + Ammonium in the cytosol. L-Threonine Deaminase (EC 4.3.1.19), encoded by 753642.3.3409_3.peg or 753642.3.4844_2.peg.
- Water + proton + O-Carbamoyl-L-serine ⇌ Carbon dioxide + 2 Ammonium + Pyruvate in the cytosol. O-carbamoyl-L-serine ammonia-lyase (decarboxylating; pyruvate-forming), encoded by WP_000626404.1.
- 3-Phospho-D-glycerate + Nicotinamide adenine dinucleotide ⇌ 3-phosphonatooxypyruvate(3-) + proton + Nicotinamide adenine dinucleotide - reduced in the cytosol. 3-Phospho-D-glycerateNAD+ 2-oxidoreductase (EC 1.1.1.95), encoded by 753642.3.308.peg.
- 3-phosphonatooxypyruvate(3-) + L-glutamate → 2-Oxoglutarate + O-Phospho-L-serine in the cytosol. Phosphoserine Transaminase (EC 2.6.1.52), encoded by 753642.3.697_2.peg.
- Water + O-Phospho-L-serine → hydrogenphosphate + L-serine in the cytosol. Phosphoserine Phosphatase (L-Serine) (EC 3.1.3.3), encoded by 753642.3.3663_4.peg.
- D-serine → Ammonium + Pyruvate in the cytosol. d_Serine deaminase (EC 4.3.1.18), encoded by ECNC101_RS10990 or WP_000426396.1.

Genes: WP_000066002.1, ECNC101_RS00390, 753642.3.4518_2.peg, 753642.3.1942.peg, 753642.3.3642.peg, 753642.3.4141.peg, ECNC101_RS17390, WP_001159126.1, ECNC101_RS17385, WP_000737378.1, ECNC101_RS15770, WP_000234751.1, ECNC101_RS06190, ECNC101_RS17450, ECNC101_RS03600, ECNC101_RS18895, WP_001058819.1, ECNC101_RS14875, WP_000645216.1, ECNC101_RS14295, ECNC101_RS04065, ECNC101_RS22395, ECNC101_RS22400, ECNC101_RS22405, ECNC101_RS11550, WP_001028626.1, ECNC101_RS07355, 753642.3.2562.peg, 753642.3.4312_4.peg, 753642.3.5002_5.peg, 753642.3.1942_1.peg, 753642.3.3642_1.peg, 753642.3.3641_6.peg, WP_000626404.1, 753642.3.308.peg, 753642.3.697_2.peg, 753642.3.3663_4.peg, ECNC101_RS10990, WP_000426396.1, 753642.3.743.peg, 753642.3.4313.peg, 753642.3.3409_3.peg, 753642.3.4844_2.peg, 753642.3.3640.peg